One subsystem of L_paracasei (cdanielmachado/carveme_paper), a genome-scale metabolic model of an organism or community that the file does not name: 11 reactions and 8 genes.
The model file names no subsystems; reactions are grouped by the subsystem or pathway that their identifiers have in BiGG, VMH, KEGG or MetaCyc, so a group may be only a fragment of its pathway.

reaction | equation | compartment | EC | gene rule | PMID
Arabinose reductase | L-Arabinose + H+ + Nicotinamide adenine dinucleotide phosphate - reduced <-> Nicotinamide adenine dinucleotide phosphate + L Arabinitol | cytosol | 1.1.1.2, 1.1.1.21 | ATCCSD5275_01346 | -
Beta glucosidase  cellobiose | H2O + Cellobiose -> 2 D-Glucose | extracellular space | 3.2.1.21, 3.2.1.74 | ATCCSD5275_00449 | -
Beta glucosidase  methyl alpha D glucoside | H2O + Alpha Methyl D glucoside -> D-Glucose + Methanol | extracellular space | 3.2.1.21 | ATCCSD5275_00449 | -
Beta glucosidase | H2O + Beta Methylglucoside -> D-Glucose + Methanol | extracellular space | 3.2.1.21 | ATCCSD5275_00449 | -
Glyoxalate carboligase | 2 Glyoxylate + H+ -> CO2 + 2 Hydroxy 3 oxopropanoate | cytosol | 4.1.1.47 | ATCCSD5275_02185 | -
2 hydroxy 3 oxopropionate reductase  NAD | (R)-Glycerate + Nicotinamide adenine dinucleotide <-> H+ + Nicotinamide adenine dinucleotide - reduced + 2 Hydroxy 3 oxopropanoate | cytosol | 1.1.1, 1.1.1.60 | ATCCSD5275_01551 | -
Gluconokinase | ATP + D Gluconate -> 6-Phospho-D-gluconate + ADP + H+ | cytosol | 2.7.1.12 | ATCCSD5275_01545 | -
Inositol catabolic reactions  lumped | ATP + 2-Inosose -> ADP + Dihydroxyacetone phosphate + 2 H+ + Malonate semialdehyde | cytosol | - | - | -
Maltodextrin glucosidase  dextrin | 2 H2O + Dextrin -> 2 D-Glucose | cytosol | - | ATCCSD5275_01861 | -
B phosphoglucomutase | Beta D glucose 6 phosphate <-> Beta D Glucose 1 phosphate | cytosol | 5.4.2.6 | ATCCSD5275_01003 | -
Salicin 6 phosphate glucohydrolase | H2O + Salicin 6-phosphate -> D-Glucose 6-phosphate + 2 Hydroxymethyl phenol | cytosol | 3.2.1.86 | ATCCSD5275_02912 | -

Genes: ATCCSD5275_01346, ATCCSD5275_00449, ATCCSD5275_02185, ATCCSD5275_01545, ATCCSD5275_01551, ATCCSD5275_01861, ATCCSD5275_01003, ATCCSD5275_02912

Subsystem: Carbohydrates and related molecules